One subsystem of AGORA2 Escherichia coli 900105 10e, a genome-scale metabolic model of Escherichia coli 900105 10e, version 2.01: 3 reactions and 2 genes.

1. 3-Hydroxy-OPC4-CoA :NAD+ Oxidoreductase
   3-Hydroxy-OPC4-CoA + NAD+ <-> 3-Oxo-OPC4-CoA + H+ + NADH  (cytosol)
   Genes: EC900105_RS00680 or EC900105_RS17080

2. 3-Hydroxy-OPC6-CoA:NAD+ Oxidoreductase
   3-Hydroxy-OPC6-CoA + NAD+ <-> 3-Oxo-OPC6-CoA + H+ + NADH  (cytosol)
   Genes: EC900105_RS00680 or EC900105_RS17080

3. 3-Hydroxy-OPC8-CoA:NAD+ Oxidoreductase
   3-Hydroxy-OPC8-CoA + NAD+ <-> 3-Oxo-OPC8-CoA + H+ + NADH  (cytosol)
   Genes: EC900105_RS17080 or EC900105_RS00680

Genes: EC900105_RS00680, EC900105_RS17080

Subsystem: Fatty acid biosynthesis